GCA_000010425.1 (dienerlab/2026_strain_course): genome-scale metabolic model of an organism or community that the file does not name
File GCA_000010425.1.xml.gz in the GitHub repository dienerlab/2026_strain_course.
gapseq version: 2.1.0; Sequence DB version: 1.5 (Bacteria, 2026-05-29)

The model has 1533 reactions, 1225 metabolites and 337 genes. Metabolites by compartment: cytosol 1036, extracellular space 177, periplasm 12.

Subsystems (reactions, genes):
- Reactions with no subsystem: 367, 59
- Exchange and demand reactions: 178, 0
- heterolactic fermentation: 85, 17
- glycolysis III (from glucose): 77, 9
- BIFIDOSHUNT2: 76, 15
- Bifidobacterium shunt: 75, 15
- 1,3-propanediol biosynthesis (engineered): 66, 6
- palmitate biosynthesis II (type II fatty acid synthase): 65, 6
- stearate biosynthesis II (bacteria and plants): 65, 6
- PWY-8279: 64, 6
- octane oxidation: 59, 5
- glycogen degradation I: 58, 11
- stearate biosynthesis IV: 58, 6
- glycogen degradation II: 57, 5
- sucrose degradation III (sucrose invertase): 47, 8
- ethanol degradation II: 46, 5
- MUC-GLYCAN DEG: 45, 6
- glycolysis I (from glucose 6-phosphate): 43, 9
- aromatic biogenic amine degradation (bacteria): 43, 2
- glucose and glucose-1-phosphate degradation: 42, 2
- GDP-glucose biosynthesis: 42, 2
- anteiso-branched-chain fatty acid biosynthesis: 41, 7
- odd iso-branched-chain fatty acid biosynthesis: 41, 7
- even iso-branched-chain fatty acid biosynthesis: 41, 7
- palmitate biosynthesis I (type I fatty acid synthase): 40, 6
- pyruvate fermentation to isobutanol (engineered): 39, 9
- glycolysis II (from fructose 6-phosphate): 39, 8
- trehalose degradation I (low osmolarity): 39, 5
- trehalose degradation IV: 37, 1
- trehalose degradation II (cytosolic): 37, 1
- long chain fatty acid ester synthesis (engineered): 35, 5
- glycolysis IV (plant cytosol): 34, 7
- formaldehyde assimilation II (assimilatory RuMP Cycle): 34, 5
- long-chain fatty acid activation: 33, 4
- wax esters biosynthesis II: 33, 4
- 6-gingerol analog biosynthesis (engineered): 33, 4
- fatty acid salvage: 33, 4
- oleate beta-oxidation: 33, 4
- fatty acid elongation -- saturated: 32, 5
- cis-vaccenate biosynthesis: 32, 6
- palmitoleate biosynthesis I (from (5Z)-dodec-5-enoate): 32, 6
- melibiose degradation: 31, 1
- tunicamycin biosynthesis: 30, 3
- TCA cycle I (prokaryotic): 30, 7
- mycolate biosynthesis: 30, 7
- methylaspartate cycle: 28, 9
- partial TCA cycle (obligate autotrophs): 28, 5
- 3-methylbutanol biosynthesis (engineered): 28, 9
- butanol and isobutanol biosynthesis (engineered): 27, 7
- TCA cycle VII (acetate-producers): 27, 4
- TCA cycle VI (Helicobacter): 27, 4
- methylglyoxal degradation III: 27, 5
- streptorubin B biosynthesis: 27, 5
- pyrimidine deoxyribonucleotides de novo biosynthesis II: 26, 6
- 8-amino-7-oxononanoate biosynthesis I: 26, 5
- gondoate biosynthesis (anaerobic): 26, 5
- oleate biosynthesis IV (anaerobic): 26, 5
- (5Z)-dodecenoate biosynthesis II: 26, 5
- (5Z)-dodecenoate biosynthesis I: 26, 5
- hypotaurine degradation: 25, 1
- limonene degradation IV (anaerobic): 25, 1
- TCA cycle V (2-oxoglutarate synthase): 25, 6
- L-isoleucine biosynthesis I (from threonine): 24, 6
- reductive TCA cycle I: 24, 5
- L-valine degradation II: 24, 6
- Calvin-Benson-Bassham cycle: 24, 8
- pyrimidine deoxyribonucleotides de novo biosynthesis I: 23, 8
- acetylene degradation: 23, 8
- ethanolamine utilization: 23, 8
- TCA cycle IV (2-oxoglutarate decarboxylase): 23, 4
- (S)-propane-1,2-diol degradation: 23, 8
- L-tryptophan degradation V (side chain pathway): 23, 5
- pyruvate fermentation to ethanol I: 22, 6
- L-isoleucine biosynthesis III: 21, 5
- L-valine biosynthesis: 21, 5
- pyrimidine deoxyribonucleotides de novo biosynthesis III: 21, 7
- FOLATE-SYN-GS1: 21, 6
- tRNA charging: 21, 19
- pyruvate fermentation to ethanol II: 20, 6
- ethanol degradation I: 20, 5
- pyruvate fermentation to ethanol III: 20, 5
- L-methionine biosynthesis I: 20, 8
- UTP and CTP dephosphorylation I: 19, 6
- 8-amino-7-oxononanoate biosynthesis IV: 19, 5
- NAD salvage pathway III (to nicotinamide riboside): 18, 4
- TCA cycle VIII (Chlamydia): 18, 6
- phenylethylamine degradation I: 18, 1
- L-tryptophan degradation VI (via tryptamine): 18, 1
- TYR-DEG-4HPAC: 18, 1
- L-isoleucine biosynthesis II: 17, 8
- pyrimidine deoxyribonucleotides dephosphorylation: 17, 2
- inosine 5'-phosphate degradation: 17, 2
- reductive TCA cycle II: 17, 4
- gluconeogenesis I: 17, 8
- pentose phosphate pathway (non-oxidative branch) II: 17, 4
- EXC-STARCH-N27: 16, 8
- L-isoleucine biosynthesis IV: 15, 5
- alpha-tomatine degradation: 15, 4
- NAD phosphorylation and dephosphorylation: 15, 5
- guanosine nucleotides degradation III: 15, 1
- adenosine nucleotides degradation II: 15, 1
- guanine and guanosine salvage II: 15, 4
- (S)-lactate fermentation to propanoate, acetate and hydrogen: 15, 6
- N10-formyl-tetrahydrofolate biosynthesis: 15, 7
- pentose phosphate pathway (non-oxidative branch): 14, 4
- methylerythritol phosphate pathway I: 14, 6
- methylerythritol phosphate pathway II: 14, 6
- PEPTIDOGLYCANSYN-PWY2: 13, 9
- L-tyrosine degradation I: 13, 3
- sucrose degradation IV (sucrose phosphorylase): 13, 4
- starch biosynthesis: 13, 6
- LNT-DEGRADATION: 13, 7
- UDP-N-acetylmuramoyl-pentapeptide biosynthesis II (lysine-containing): 12, 8
- L-tyrosine degradation II: 12, 2
- 4-hydroxyphenylpyruvate biosynthesis: 12, 2
- L-tyrosine degradation IV (to 4-methylphenol): 12, 2
- L-tyrosine degradation V (Stickland reaction): 12, 2
- L-tyrosine biosynthesis I: 12, 2
- sucrose degradation II (sucrose synthase): 12, 3
- PWY-8427: 12, 5
- Entner-Doudoroff pathway III (semi-phosphorylative): 11, 3
- D-galactose degradation I (Leloir pathway): 11, 3
- L-phenylalanine degradation II (anaerobic): 11, 2
- L-phenylalanine biosynthesis I: 11, 2
- L-phenylalanine degradation VI (Stickland reaction): 11, 2
- UMP biosynthesis II: 11, 8
- L-leucine biosynthesis: 11, 5
- pentose phosphate pathway (partial): 11, 2
- L-histidine biosynthesis: 11, 10
- pyruvate fermentation to (R)-acetoin I: 10, 2
- L-arginine biosynthesis II (acetyl cycle): 10, 9
- formaldehyde assimilation I (serine pathway): 10, 7
- incomplete reductive TCA cycle: 10, 3
- L-lysine biosynthesis I: 10, 7
- PWY-8086-GS: 10, 2
- tetrahydrofolate biosynthesis: 10, 3
- glycogen biosynthesis III (from alpha-maltose 1-phosphate): 10, 3
- fatty acid biosynthesis initiation I: 10, 4
- pyrimidine deoxyribonucleotides biosynthesis from CTP: 9, 7
- L-threonine degradation I: 9, 5
- purine nucleobases degradation II (anaerobic): 9, 6
- reductive glycine pathway of autotrophic CO2 fixation: 9, 6
- L-arginine biosynthesis I (via L-ornithine): 9, 9
- UDP-N-acetylmuramoyl-pentapeptide biosynthesis I (meso-diaminopimelate containing): 9, 7
- PWY-8017-2: 9, 2
- indole-3-acetate biosynthesis VI (bacteria): 9, 2
- L-tryptophan degradation IV (via indole-3-lactate): 9, 2
- UDP-N-acetyl-D-glucosamine biosynthesis I: 9, 4
- pyruvate fermentation to butanol I: 9, 4
- pyruvate fermentation to propanoate I: 9, 2
- inosine-5'-phosphate biosynthesis I: 9, 5
- pyruvate fermentation to (S)-acetoin: 8, 2
- pyruvate decarboxylation to acetyl CoA: 8, 3
- NAD salvage pathway I (PNC VI cycle): 8, 5
- NAD phosphorylation and transhydrogenation: 8, 3
- pyrimidine deoxyribonucleotide phosphorylation: 8, 3
- ammonia assimilation cycle III: 8, 7
- L-arginine biosynthesis III (via N-acetyl-L-citrulline): 8, 8
- L-arginine degradation X (arginine monooxygenase pathway): 8, 1
- indole-3-acetate biosynthesis III (bacteria): 8, 1
- indole-3-acetate biosynthesis IV (bacteria): 8, 1
- acrylonitrile degradation I: 8, 1
- glyoxylate cycle: 8, 2
- L-glutamate degradation II: 8, 4
- UMP biosynthesis I: 8, 7
- UMP biosynthesis III: 8, 8
- formaldehyde oxidation I: 8, 4
- glucosylglycerol biosynthesis: 8, 3
- folate transformations I: 8, 6
- glycogen biosynthesis I (from ADP-D-Glucose): 8, 3
- pyruvate fermentation to (R)-acetoin II: 7, 1
- NAD de novo biosynthesis I (from aspartate): 7, 3
- glycine cleavage: 7, 2
- 2-oxoisovalerate decarboxylation to isobutanoyl-CoA: 7, 2
- 2-oxoglutarate decarboxylation to succinyl-CoA: 7, 2
- L-asparagine biosynthesis III (tRNA-dependent): 7, 5
- D-xylose degradation I: 7, 2
- guanosine ribonucleotides de novo biosynthesis: 7, 4
- L-aspartate degradation I: 7, 2
- L-aspartate biosynthesis: 7, 2
- sulfolactate degradation III: 7, 2
- (R)-cysteate degradation: 7, 2
- L-lysine biosynthesis II: 7, 4
- L-lysine biosynthesis VI: 7, 4
- THRBIOSYN-GS: 7, 4
- UDP-N-acetylmuramoyl-pentapeptide biosynthesis III (meso-diaminopimelate containing): 7, 5
- L-cysteine degradation II: 7, 6
- S-(6-hydroxy-4-methylhexan-4-yl)-L-cysteinylglycine degradation: 7, 6
- folate polyglutamylation: 7, 3
- dTDP-L-rhamnose biosynthesis: 7, 4
- aerobic respiration I (cytochrome c): 7, 1
- succinate to cytochrome bo oxidase electron transfer: 7, 1
- NADH to fumarate electron transfer: 7, 1
- succinate to cytochrome bd oxidase electron transfer: 7, 1
- hydrogen to fumarate electron transfer: 7, 1
- glycerol-3-phosphate to fumarate electron transfer: 7, 1
- succinate to chytochrome c oxidase via cytochrome c6: 7, 1
- succinate to cytochrome c oxidase via plastocyanin: 7, 1
- succinate to plastoquinol oxidase: 7, 1
- (aminomethyl)phosphonate degradation: 6, 3
- glyphosate degradation III: 6, 3
- NAD salvage pathway II (PNC IV cycle): 6, 4
- PWY-8148: 6, 1
- S-adenosyl-L-methionine salvage I: 6, 3
- PWY-6151-GS: 6, 3
- adenine and adenosine salvage II: 6, 3
- L-isoleucine biosynthesis V: 6, 1
- L-alanine degradation I: 6, 2
- ansatrienin biosynthesis: 6, 2
- PWY-8072: 6, 2
- peptidoglycan recycling I: 6, 4
- 6-hydroxymethyl-dihydropterin diphosphate biosynthesis I: 6, 1
- L-lysine biosynthesis III: 6, 4
- L-lysine degradation V: 6, 3
- L-ornithine degradation II (Stickland reaction): 6, 3
- L-cysteine biosynthesis III (from L-homocysteine): 6, 6
- photorespiration II: 6, 6
- streptomycin biosynthesis: 6, 2
- L-tryptophan biosynthesis: 6, 5
- IMPSYN-HIGH-HCO3: 6, 4
- lactose degradation III: 6, 5
- bile acids deconjugation: 6, 1
- acyl-[acyl-carrier protein] thioesterase pathway: 6, 1
- palmitoleate biosynthesis II (plants and bacteria): 6, 1
- bacterial bioluminescence: 6, 1
- mycobacterial sulfolipid biosynthesis: 6, 1
- phosphate acquisition: 5, 2
- adenosine ribonucleotides de novo biosynthesis: 5, 3
- purine deoxyribonucleosides salvage: 5, 3
- urea cycle: 5, 5
- UTP and CTP de novo biosynthesis: 5, 2
- adenine salvage: 5, 2
- L-glutamate degradation V (via hydroxyglutarate): 5, 2
- L-glutamate degradation XI (reductive Stickland reaction): 5, 2
- L-glutamate biosynthesis I: 5, 5
- ammonia assimilation cycle II: 5, 5
- glutaminyl-tRNAgln biosynthesis via transamidation: 5, 3
- erythro-tetrahydrobiopterin biosynthesis I: 5, 1
- preQ0 biosynthesis: 5, 1
- threo-tetrahydrobiopterin biosynthesis: 5, 1
- 6-hydroxymethyl-dihydropterin diphosphate biosynthesis IV (Plasmodium): 5, 1
- tetrahydromonapterin biosynthesis: 5, 1
- ARGSYN-SUCC-PWY: 5, 5
- L-arginine biosynthesis IV (archaebacteria): 5, 5
- vancomycin resistance II: 5, 2
- staphyloferrin A biosynthesis: 5, 2
- staphylopine biosynthesis: 5, 2
- PWY-8140: 5, 2
- L-serine biosynthesis I: 5, 4
- L-methionine degradation II: 5, 5
- ethylene glycol biosynthesis (engineered): 5, 4
- erythritol biosynthesis I: 5, 4
- D-sorbitol degradation I: 5, 2
- 1,5-anhydrofructose degradation: 5, 2
- pentose phosphate pathway (oxidative branch) I: 5, 3
- L-cysteine biosynthesis I: 5, 4
- putrescine degradation I: 5, 2
- UDP-alpha-D-glucose biosynthesis I: 5, 1
- CDP-6-deoxy-D-gulose biosynthesis: 5, 1
- diethylphosphate degradation: 5, 2
- sedoheptulose bisphosphate bypass: 5, 1
- 5-aminoimidazole ribonucleotide biosynthesis II: 5, 4
- L-threonine degradation III (to methylglyoxal): 5, 2
- PWY-8440: 5, 2
- inulin degradation: 5, 2
- mycobactin biosynthesis: 5, 4
- peptidoglycan maturation (meso-diaminopimelate containing): 5, 2
- NAD biosynthesis from 2-amino-3-carboxymuconate semialdehyde: 4, 2
- NAD de novo biosynthesis IV (anaerobic): 4, 2
- NAD de novo biosynthesis III: 4, 2
- S-adenosyl-L-methionine cycle II: 4, 2
- adenine and adenosine salvage I: 4, 1
- pyruvate fermentation to acetate II: 4, 4
- glycine betaine degradation I: 4, 2
- glycine betaine degradation III: 4, 2
- L-threonine degradation IV: 4, 1
- 2'-deoxy-alpha-D-ribose 1-phosphate degradation: 4, 2
- cis-genanyl-CoA degradation: 4, 2
- L-aspartate degradation II (aerobic): 4, 4
- L-aspartate degradation III (anaerobic): 4, 4
- L-asparagine degradation I: 4, 2
- L-glutamine degradation I: 4, 2
- L-ornithine biosynthesis I: 4, 5
- mycolyl-arabinogalactan-peptidoglycan complex biosynthesis: 4, 2
- ppGpp biosynthesis: 4, 3
- itaconate degradation: 4, 2
- L-homoserine biosynthesis: 4, 2
- L-homocysteine biosynthesis: 4, 5
- dimethyl sulfide biosynthesis from methionine: 4, 5
- GDP-mannose biosynthesis: 4, 1
- sucrose biosynthesis III: 4, 1
- L-lysine degradation X: 4, 2
- L-lysine degradation I: 4, 2
- 5-aminoimidazole ribonucleotide biosynthesis I: 4, 3
- L-alanine biosynthesis I: 4, 2
- L-leucine degradation I: 4, 3
- tetrahydrofolate biosynthesis II: 4, 2
- FUCDEGRA-NP: 4, 1
- ethylene glycol degradation: 4, 1
- L-lactaldehyde degradation (anaerobic): 4, 1
- pyridoxal 5'-phosphate biosynthesis I: 4, 3
- thiamine salvage IV (yeast): 4, 4
- coenzyme A biosynthesis I (prokaryotic): 4, 2
- thiazole component of thiamine diphosphate biosynthesis II: 4, 3
- thiazole component of thiamine diphosphate biosynthesis I: 4, 3
- THIAZOLE-SYN-GS1: 4, 3
- myo-inositol biosynthesis: 4, 1
- phosphatidylinositol biosynthesis I (bacteria): 4, 1
- di-myo-inositol phosphate biosynthesis: 4, 1
- mycothiol biosynthesis: 4, 1
- heptadecane biosynthesis: 4, 1
- alkane biosynthesis I: 4, 1
- adenosine deoxyribonucleotides de novo biosynthesis II: 4, 1
- guanosine deoxyribonucleotides de novo biosynthesis II: 4, 1
- oleandomycin activation/inactivation: 3, 7
- UTP and CTP dephosphorylation II: 3, 4
- ATP biosynthesis: 3, 3
- polyphosphate metabolism: 3, 3
- CMP phosphorylation: 3, 1
- adenine and adenosine salvage III: 3, 2
- guanine and guanosine salvage: 3, 2
- L-lysine fermentation to acetate and butanoate: 3, 3
- gallate degradation III (anaerobic): 3, 3
- lactate fermentation to acetate, CO2 and hydrogen (Desulfovibrionales): 3, 3
- acetate and ATP formation from acetyl-CoA I: 3, 3
- PWY-8328: 3, 0
- acetate conversion to acetyl-CoA: 3, 0
- L-proline biosynthesis I: 3, 2
- L-glutamine biosynthesis I: 3, 2
- UDP-alpha-D-galactose biosynthesis: 3, 1
- purine nucleobases degradation I (anaerobic): 3, 3
- dipicolinate biosynthesis: 3, 2
- S-methyl-5-thio-alpha-D-ribose 1-phosphate degradation II: 3, 4
- S-methyl-5-thio-alpha-D-ribose 1-phosphate degradation III: 3, 4
- sucrose degradation VII (sucrose 3-dehydrogenase): 3, 1
- sucrose degradation I (sucrose phosphotransferase): 3, 1
- CMP-legionaminate biosynthesis I: 3, 2
- putrescine degradation IV: 3, 2
- reductive acetyl coenzyme A pathway I (homoacetogenic bacteria): 3, 2
- LWP-GS: 3, 2
- formate assimilation into 5,10-methylenetetrahydrofolate: 3, 2
- pyrimidine ribonucleosides salvage III: 3, 3
- L-isoleucine degradation I: 3, 1
- L-leucine degradation IV (Stickland reaction): 3, 1
- L-valine degradation III (oxidative Stickland reaction): 3, 1
- PWY-8184: 3, 1
- L-leucine degradation V (oxidative Stickland reaction): 3, 1
- L-valine degradation I: 3, 1
- mono-trans, poly-cis decaprenyl phosphate biosynthesis: 3, 1
- pyruvate fermentation to butanol II (engineered): 3, 1
- L-threonine biosynthesis: 3, 2
- trehalose biosynthesis IV: 3, 1
- xylitol degradation: 3, 2
- chorismate biosynthesis from 3-dehydroquinate: 3, 3
- L-arabinose degradation I: 3, 1
- 3-hydroxypropanoate cycle: 3, 2
- 2-deoxy-D-glucose 6-phosphate degradation: 3, 1
- dTDP-N-acetylthomosamine biosynthesis: 3, 3
- 2,5-xylenol and 3,5-xylenol degradation: 3, 4
- phosphopantothenate biosynthesis I: 3, 1
- thioredoxin pathway: 3, 1
- triacylglycerol degradation: 3, 1
- PPI-HYD: 2, 2
- glycolate and glyoxylate degradation I: 2, 2
- pyruvate fermentation to acetoin III: 2, 1
- NA-F0F1ATPSYN: 2, 3
- PI-ABC-TRANS: 2, 5
- molybdenum cofactor biosynthesis: 2, 3
- arsenate detoxification I: 2, 5
- L-glutamine degradation II: 2, 3
- NAD biosynthesis III (from nicotinamide): 2, 1
- NAD salvage pathway IV (from nicotinamide riboside): 2, 1
- L-methionine degradation I (to L-homocysteine): 2, 1
- S-adenosyl-L-methionine biosynthesis: 2, 1
- reductive monocarboxylic acid cycle: 2, 1
- L-serine degradation: 2, 1
- 2-aminoethylphosphonate degradation I: 2, 1
- 2-hydroxypenta-2,4-dienoate degradation: 2, 1
- triethylamine degradation: 2, 1
- 2-deoxy-D-ribose degradation I: 2, 1
- sulfoacetaldehyde degradation IV: 2, 1
- sulfoacetaldehyde degradation I: 2, 2
- sulfolactate degradation II: 2, 2
- L-alanine degradation II (to D-lactate): 2, 2
- L-glutamate biosynthesis II: 2, 3
- L-glutamate degradation X: 2, 3
- L-arabinose degradation III: 2, 2
- glycine degradation (Stickland reaction): 2, 2
- adipate biosynthesis: 2, 2
- adipate degradation: 2, 2
- ectoine biosynthesis: 2, 1
- spermidine biosynthesis II: 2, 1
- PWY-6559-2: 2, 1
- norspermidine biosynthesis: 2, 1
- grixazone biosynthesis: 2, 1
- L-methionine biosynthesis IV: 2, 1
- platensimycin biosynthesis: 2, 1
- cremeomycin biosynthesis: 2, 1
- L-asparagine biosynthesis I: 2, 1
- pyruvate fermentation to lactate: 2, 1
- glycine biosynthesis IV: 2, 0
- urea degradation I: 2, 1
- CDP-diacylglycerol biosynthesis I: 2, 1
- CDP-diacylglycerol biosynthesis III: 2, 1
- CDP-diacylglycerol biosynthesis II: 2, 1
- putrescine degradation V: 2, 1
- glycine biosynthesis I: 2, 1
- 4-hydroxy-2(1H)-quinolone biosynthesis: 2, 1
- PRPP biosynthesis: 2, 2
- RIB5PISOM-RXN-PWY: 2, 1
- purine ribonucleosides degradation: 2, 1
- GAPDHSYNEC-RXN-PWY: 2, 1
- pyrimidine ribonucleosides salvage II: 2, 3
- mevalonate pathway II (archaea): 2, 0
- bisabolene biosynthesis (engineered): 2, 0
- isoprene biosynthesis II (engineered): 2, 0
- mevalonate pathway I: 2, 0
- 4-oxopentanoate degradation: 2, 5
- formaldehyde oxidation VII (THF pathway): 2, 1
- xanthine and xanthosine salvage: 2, 2
- ethylmalonyl-CoA pathway: 2, 3
- autoinducer AI-2 biosynthesis I: 2, 1
- autoinducer AI-2 biosynthesis II (Vibrio): 2, 1
- pyruvate fermentation to butanoate: 2, 0
- 4-aminobenzoate biosynthesis: 2, 2
- L-tyrosine biosynthesis II: 2, 2
- L-phenylalanine biosynthesis II: 2, 2
- L-tyrosine biosynthesis III: 2, 2
- 3-dehydroquinate biosynthesis I: 2, 3
- propanoyl CoA degradation I: 2, 2
- L-lysine biosynthesis V: 2, 2
- coumarins biosynthesis (engineered): 2, 1
- Entner-Doudoroff shunt: 2, 1
- pyrimidine deoxyribonucleosides salvage: 2, 1
- dTDP-D-forosamine biosynthesis: 2, 3
- dTDP-D-desosamine biosynthesis: 2, 3
- dTDP-3-acetamido-alpha-D-fucose biosynthesis: 2, 3
- dTDP-D-olivose, dTDP-D-oliose and dTDP-D-mycarose biosynthesis: 2, 3
- dTDP-L-olivose biosynthesis: 2, 3
- dTDP-L-mycarose biosynthesis: 2, 3
- dTDP-L-megosamine biosynthesis: 2, 3
- dTDP-4-O-demethyl-beta-L-noviose biosynthesis: 2, 3
- dTDP-D-beta-fucofuranose biosynthesis: 2, 3
- dTDP-N-acetylviosamine biosynthesis: 2, 3
- dTDP-3-acetamido-3,6-dideoxy-alpha-D-glucose biosynthesis: 2, 3
- dTDP-6-deoxy-alpha-D-allose biosynthesis: 2, 3
- dTDP-alpha-D-mycaminose biosynthesis: 2, 3
- dTDP-beta-L-4-epi-vancosamine biosynthesis: 2, 3
- dTDP-beta-L-digitoxose biosynthesis: 2, 3
- dTDP-D-ravidosamine and dTDP-4-acetyl-D-ravidosamine biosynthesis: 2, 3
- dTDP-L-daunosamine biosynthesis: 2, 3
- dTDP-sibirosamine biosynthesis: 2, 3
- glycerol degradation III: 2, 2
- 1,2-propanediol biosynthesis from lactate (engineered): 2, 3
- m-cresol degradation: 2, 2
- 1,3-dimethylbenzene degradation to 3-methylbenzoate: 2, 2
- 1,4-dimethylbenzene degradation to 4-methylbenzoate: 2, 2
- 3-chlorotoluene degradation II: 2, 2
- toluene degradation to benzoate: 2, 2
- hydroxymethylpyrimidine salvage: 2, 1
- anthranilate degradation II (aerobic): 2, 1
- mupirocin biosynthesis: 2, 4
- molybdopterin biosynthesis: 2, 1
- [2Fe-2S] iron-sulfur cluster biosynthesis: 2, 1
- tRNA-uridine 2-thiolation and selenation (bacteria): 2, 1
- bis(guanylyl molybdopterin) cofactor sulfurylation: 2, 1
- cytidylyl molybdenum cofactor sulfurylation: 2, 1
- L-alanine biosynthesis III: 2, 1
- arsenate detoxification III (mycothiol): 1, 3
- poly(ribitol phosphate) wall teichoic acid biosynthesis I (B. subtilis): 1, 3
- poly(ribitol phosphate) wall teichoic acid biosynthesis II (S. aureus): 1, 3
- poly(3-O-beta-D-glucopyranosyl-N-acetylgalactosamine 1-phosphate) wall teichoic acid biosynthesis: 1, 3
- arsenate detoxification II: 1, 3
- roxarsone degradation I: 1, 3
- PWY-8421: 1, 3
- PWY-8422: 1, 3
- PWY-8423: 1, 3
- PWY2B4Q-9: 1, 3
- poly(glycerol phosphate) wall teichoic acid biosynthesis: 1, 3
- guadinomine B biosynthesis: 1, 1
- gentisate degradation II: 1, 1
- D-malate degradation: 1, 1
- L-glutamate degradation I: 1, 1
- 4-aminobutanoate degradation V: 1, 1
- ethene biosynthesis IV (engineered): 1, 1
- L-glutamate biosynthesis III: 1, 3
- L-alanine biosynthesis II: 1, 1
- PWY-8189: 1, 1
- trans-4-hydroxy-L-proline degradation II: 1, 1
- D-galacturonate degradation II: 1, 1
- D-galactarate degradation II: 1, 1
- D-glucarate degradation II: 1, 1
- D-glucuronate degradation II: 1, 1
- L-lyxonate degradation: 1, 1
- D-xylose degradation V: 1, 1
- oxalate degradation IV: 1, 2
- CO2 fixation into oxaloacetate (anaplerotic): 1, 1
- glycine biosynthesis III: 1, 2
- UDP-N-acetyl-D-galactosamine biosynthesis I: 1, 1
- teichuronic acid biosynthesis (B. subtilis 168): 1, 1
- L-asparagine biosynthesis II: 1, 1
- PWY-8402: 1, 2
- PWY-8419: 1, 2
- INDOLE-SALVAGE-PWY: 1, 1
- L-homophenylalanine biosynthesis: 1, 2
- jadomycin biosynthesis: 1, 2
- L-cysteine degradation III: 1, 2
- pyrimidine nucleobases salvage I: 1, 1
- cytidine-5'-diphosphate-glycerol biosynthesis: 1, 5
- CMP-2-keto-3-deoxy-D-glycero-D-galacto-nononate biosynthesis: 1, 1
- PWY3O-1743: 1, 1
- ARGDEGRAD-PWY2: 1, 1
- L-citrulline degradation: 1, 1
- PWY-8187: 1, 1
- aminopropanol phosphate biosynthesis II: 1, 1
- L-threonine degradation II: 1, 1
- UDP-beta-L-arabinose biosynthesis I (from UDP-alpha-D-xylose): 1, 1
- methylamine degradation II: 1, 1
- D-arabitol degradation: 1, 1
- tetrahydrofolate salvage from 5,10-methenyltetrahydrofolate: 1, 1
- taurine biosynthesis I: 1, 1
- L-glutamate degradation IX (via 4-aminobutanoate): 1, 1
- chloramphenicol biosynthesis: 1, 1
- chitin derivatives degradation: 1, 1
- thiamine diphosphate biosynthesis III (Staphylococcus): 1, 2
- L-arabinose degradation V: 1, 1
- D-arabinose degradation IV: 1, 1
- D-galactonate degradation: 1, 1
- L-cysteine biosynthesis VII (from S-sulfo-L-cysteine): 1, 1
- galactitol degradation: 1, 0
- lactose and galactose degradation I: 1, 0
- N-acetyl-D-galactosamine degradation: 1, 0
- D-galactosamine and N-acetyl-D-galactosamine degradation: 1, 0
- fructose degradation: 1, 0
- D-arabinose degradation I: 1, 1
- fucose degradation: 1, 1
- 4-nitrotoluene degradation I: 1, 1
- p-cymene degradation to p-cumate: 1, 1
- (-)-dehydrodiconiferyl alcohol degradation: 1, 1
- tetrahydromethanopterin biosynthesis: 1, 0
- 6-hydroxymethyl-dihydropterin diphosphate biosynthesis III (Chlamydia): 1, 0
- eumelanin biosynthesis: 1, 1
- L-arginine degradation II (AST pathway): 1, 1
- 2-methylcitrate cycle II: 1, 1
- 2-methylcitrate cycle I: 1, 1
- 4-amino-2-methyl-5-diphosphomethylpyrimidine biosynthesis: 1, 1
- lactose degradation II: 1, 5
- 1,2-dichloroethane degradation: 1, 1
- 4-aminobenzoate biosynthesis II: 1, 1
- di-trans,poly-cis-undecaprenyl phosphate biosynthesis: 1, 1
- pyridoxal 5'-phosphate biosynthesis II: 1, 2
- bryostatin biosynthesis: 1, 4
- pederin biosynthesis: 1, 4
- PWY-8438: 1, 4
- glycerol degradation I: 1, 0
- L-glutamate biosynthesis V: 1, 1
- photosynthesis light reactions: 1, 1
- NADPH to cytochrome c oxidase via plastocyanin: 1, 1
- acyl carrier protein metabolism: 1, 1
- acyl carrier protein activation: 1, 1
- petrobactin biosynthesis: 1, 1
- very long chain fatty acid biosynthesis I: 1, 1
- (R)- and (S)-3-hydroxybutanoate biosynthesis (engineered): 1, 1
- PWY-8425: 1, 1
- polyhydroxybutanoate biosynthesis: 1, 1
- L-selenocysteine biosynthesis I (bacteria): 1, 1
- queuosine biosynthesis: 1, 1
- queuosine biosynthesis II (queuine salvage): 1, 1
- queuosine biosynthesis III (queuosine salvage): 1, 1
- glyoxylate assimilation: 1, 1
- biotin-carboxyl carrier protein assembly: 1, 1
- tetrapyrrole biosynthesis I (from glutamate): 1, 1
- D-galactarate degradation I: 1, 1
- D-glucarate degradation I: 1, 1
- 2-deoxy-D-ribose degradation II: 1, 1
- 2-O-alpha-mannosyl-D-glycerate degradation: 1, 1
- L-arginine degradation VII (arginase 3 pathway): 1, 2
- L-ornithine degradation I (L-proline biosynthesis): 1, 2
- L-proline biosynthesis II (from arginine): 1, 2
- taurine biosynthesis II: 1, 1
- phenazine-1-carboxylate biosynthesis: 1, 1
- validamycin biosynthesis: 1, 1
- L-rhamnose degradation III: 1, 1
- indolmycin biosynthesis: 1, 1
- 2-methylpropene degradation: 1, 1
- methyl tert-butyl ether degradation: 1, 1
- D-threitol degradation: 1, 1
- L-threitol degradation: 1, 1
- erythritol degradation II: 1, 1
- erythritol degradation I: 1, 1
- D-apionate degradation II (RLP decarboxylase): 1, 1
- D-apionate degradation I (xylose isomerase family decarboxylase): 1, 1
- diazepinomicin biosynthesis: 1, 1
- L-ascorbate biosynthesis VI (engineered pathway): 1, 2
- PWY-8431: 1, 0
- D-serine degradation: 1, 0
- L-tryptophan degradation II (via pyruvate): 1, 0
- (1,4)-beta-D-xylan degradation: 1, 3
- trehalose biosynthesis V: 1, 2

Biomass reaction Bacterial Gram-positive biomass reaction: 36.5027 H2O + 0.00443444 TPP + 41.3099 ATP + 0.00443444 NAD + 0.00443444 NADP + 0.302882 L-Glutamate + 0.302882 L-Glutamine + 0.00443444 FAD + 0.131708 L-Methionine + 0.00443444 S-Adenosyl-L-methionine + 0.00443444 CoA + 0.25153 L-Serine + 0.310489 L-Alanine + 0.172124 L-Aspartate + 0.475006 Glycine + 0.0434227 UTP + 0.065235 GTP + 0.37563 L-Lysine + 0.172124 L-Asparagine + 0.00729445 Sulfate + 0.00443444 Riboflavin + 0.0401912 CTP + 0.063239 L-Tryptophan + 0.204457 L-Phenylalanine + 0.128855 L-Tyrosine + 0.216819 L-Threonine + 0.0660919 L-Cysteine + 0.00443444 Tetrahydrofolate + 0.00443444 10-Formyltetrahydrofolate + 0.00443444 5-Methyltetrahydrofolate + 0.224427 L-Arginine + 0.403208 L-Leucine + 0.0142772 dATP + 0.00443444 Putrescine + 0.0950963 L-Histidine + 0.357086 L-Valine + 0.0277901 dCTP + 0.0277901 dGTP + 0.313818 L-Isoleucine + 0.0142772 TTP + 0.00189232 Bactoprenyl diphosphate + 0.00443444 Pyridoxal phosphate + 0.00443444 Heme + 0.00729445 Mn2+ + 0.00729445 Zn2+ + 0.186864 L-Proline + 0.00729445 Co2+ + 0.00443444 Spermidine + 0.00729445 fe3 + 0.00443444 ACP + 0.00729445 Ca2+ + 0.00729445 Cu2+ + 0.00729445 Fe2+ + 0.00729445 K+ + 0.00443444 GSH + 0.00443444 Menaquinone 8 + 0.00443444 2-Demethylmenaquinone 8 + 0.00729445 Mg + 0.00729445 Cl- + 0.00443444 Calomide + 0.00443444 Siroheme + 0.00868943 Phosphatidylglycerol dioctadecanoyl + 0.00868943 Stearoylcardiolipin (B. subtilis) + 0.00868943 Diisoheptadecanoylphosphatidylglycerol + 0.00868943 Isoheptadecanoylcardiolipin (B. subtilis) + 0.00868943 Dianteisoheptadecanoylphosphatidylglycerol + 0.00868943 Anteisoheptadecanoylcardiolipin (B. subtilis) + 0.00868943 phosphatidylethanolamine dioctadecanoyl + 0.00868943 Dianteisoheptadecanoylphosphatidylethanolamine + 0.00868943 Diisoheptadecanoylphosphatidylethanolamine + 0.00189232 tcam + 0.00189232 Peptidoglycan polymer (n subunits) + 0.00189232 glycerol teichoic acid (n=45), linked, unsubstituted + 0.00189232 glycerol teichoic acid (n=45), linked, D-ala substituted + 0.00189232 glycerol teichoic acid (n=45), linked, glucose substituted + 0.00189232 Stearoyllipoteichoic acid (n=24), linked, unsubstituted + 0.00189232 Isoheptadecanoyllipoteichoic acid (n=24), linked, unsubstituted + 0.00189232 Anteisoheptadecanoyllipoteichoic acid (n=24), linked, unsubstituted + 0.00189232 Stearoyllipoteichoic acid (n=24), linked, glucose substituted + 0.00189232 Isoheptadecanoyllipoteichoic acid (n=24), linked, glucose substituted + 0.00189232 Anteisoheptadecanoyllipoteichoic acid (n=24), linked, glucose substituted + 0.00189232 Stearoyllipoteichoic acid (n=24), linked, N-acetyl-D-glucosamine + 0.00189232 Isoheptadecanoyllipoteichoic acid (n=24), linked, N-acetyl-D-glucosamine + 0.00189232 Anteisoheptadecanoyllipoteichoic acid (n=24), linked, N-acetyl-D-glucosamine + 0.00189232 Stearoyllipoteichoic acid (n=24), linked, D-alanine substituted + 0.00189232 Isoheptadecanoyllipoteichoic acid (n=24), linked, D-alanine substituted + 0.00189232 Anteisoheptadecanoyllipoteichoic acid (n=24), linked, D-alanine substituted => 0.285899 PPi + 41.2497 Phosphate + 41.257 H+ + 41.257 ADP + 0.00443444 apo-ACP + 0.00443444 Dimethylbenzimidazole + 0.00443444 Cobinamide + 0.00756929 Peptidoglycan polymer (n-1 subunits) + Biomass